Organism: Saccharomyces cerevisiae
Category: Metabolic

## Summary
The biosynthesis of cardiolipin (CL) begins in the endoplasmic reticulum. Glycerone phosphate interacts with an NADPH resulting in the release of NADP and glycerol 3-phosphate. Glycerol 3-phosphate reacts with glycerol-3-phosphate O-acyltransferase resulting in the release of 1-acyl-sn-glycerol 3-phosphate (lysophosphatidic acid or LysoPA). The resulting compound reacts with an acyl-CoA via lysophosphatidate acyltransferase, resulting in the release of a phosphatidic acid (PA or 1,2-diacyl-sn-glycerol 3-phosphate). Phosphatidic acid is transported to the mitochondrial outer membrane. Once in, it gets transported into the mitochondrial inner membrane. The phosphatidic acid reacts with cytidine triphosphate through a phosphatidate cytidyltransferase resulting in the release of a CDP-diacylglycerol (CDP-DG). The resulting compound reacts with a glycerol 3-phosphate through a CDP-diacylglycerol-glycerol-3-phosphate 3-phosphatidyltransferase resulting in the release of cytidine monophosphate and phosphatidylglycerophosphate (PGP). PGP reacts with phosphatidylglycerophosphatase GEP4 resulting in the release of phosphatidylglycerol (PG). PG reacts with a CDP-DG through a cardiolipin synthase resulting in the release of CL and cytidine monophosphate. Cardiolipin remodelling begins with the removal of an acyl chain to form 1-monolysocardiolipin (1-MLCL) via the lipase Cld1p. This is followed by the enzyme Taz1p transferring an acyl chain from a phospholipid (e.g. phosphatidylcholine) to reform cardiolipin.

## Reactions and transport
1. Hydrogen Ion + Glycerone phosphate + NADPH => NADP + Glycerol 3-phosphate
2. (2E)-Hexadecenoyl-CoA + Glycerol 3-phosphate => Coenzyme A + 1-palmitoylglycerol 3-phosphate; catalysed by Glycerol-3-phosphate O-acyltransferase (GPT2, SCT1)
3. Palmityl-CoA + 1-palmitoylglycerol 3-phosphate => Coenzyme A + PA(14:0/14:0); catalysed by oleoyl-CoA: lysophosphatidate acyltransferase (LOA1, ALE1, TGL4, SLC1, TGL5)
4. Transport: PA(14:0/14:0) [Mitochondrial Outer Membrane] => PA(14:0/14:0) [Inner Membrane]; transporter: Ups1/Mdm35p heterodimer (UPS1, MDM35)
5. Transport: PA(14:0/14:0) [Endoplasmic Reticulum] => PA(14:0/14:0) [Mitochondrial Outer Membrane]; transporter: ERMES COMPLEX (MMM1, MDM12, MDM10, MDM34)
6. PA(14:0/14:0) + Cytidine triphosphate + Hydrogen Ion => CDP-DG(14:0/14:0) + Pyrophosphate; catalysed by Phosphatidate cytidylyltransferase (CDS1, TAM41); EC 2.7.7.41
7. CDP-DG(14:0/14:0) + Glycerol 3-phosphate => Cytidine monophosphate + Hydrogen Ion + PGP(14:0/14:0); catalysed by CDP-diacylglycerol--glycerol-3-phosphate 3-phosphatidyltransferase (PGS1); EC 2.7.8.5
8. Water + PGP(14:0/14:0) => PG(14:0/14:0) + Phosphate; catalysed by Phosphatidylglycerophosphatase GEP4, mitochondrial (GEP4); EC 3.1.3.27
9. CDP-DG(16:1(9Z)/24:1(9Z)) + PG(14:0/14:0) => Cytidine monophosphate + CL(14:0/14:0/16:1(9Z)/24:1(9Z)) + Hydrogen Ion; catalysed by Cardiolipin synthase (CMP-forming) (CRD1); EC 2.7.8.41
10. CL(14:0/14:0/16:1(9Z)/24:1(9Z)) => CL(14:0/14:0/16:1(9Z)/24:1(9Z)) (the change is not specified)
11. CL(14:0/14:0/16:1(9Z)/24:1(9Z)) => 1-MLCL(0:0/14:0/14:0/16:1(9Z)); catalysed by lipase Cldp1 (CENPK1137D_3078)
12. 1-MLCL(0:0/14:0/14:0/16:1(9Z)) => 2-MLCL(14:0/14:0/16:1(9Z)/0:0)
13. 2-MLCL(14:0/14:0/16:1(9Z)/0:0) => 2-MLCL(14:0/14:0/16:1(9Z)/0:0) (the change is not specified)
14. 2-MLCL(14:0/14:0/16:1(9Z)/0:0) => CL(14:0/14:0/16:1(9Z)/24:1(9Z)); catalysed by transacylase Taz1p (CENPK1137D_1833)

## Proteins
Glycerol-3-phosphate O-acyltransferase 2 (GPT2, P36148); Glycerol-3-phosphate O-acyltransferase 1 (SCT1, P32784); acyl-CoA:lyso-phospholipid acyltransferase (ALE1, Q08548); Probable 1-acyl-sn-glycerol-3-phosphate acyltransferase (SLC1, P33333); Lipase 4 (TGL4, P36165); Lysophosphatidic acid:oleoyl-CoA acyltransferase 1 (LOA1, Q06508); Lipase 5 (TGL5, Q12043); CDP-diacylglycerol--glycerol-3-phosphate 3-phosphatidyltransferase (PGS1, P25578); Phosphatidate cytidylyltransferase, mitochondrial (TAM41, P53230); Phosphatidylglycerophosphatase GEP4, mitochondrial (GEP4, P38812); Protein UPS1, mitochondrial (UPS1, Q05776); Mitochondrial distribution and morphology protein 34 (MDM34, P53083); Phosphatidate cytidylyltransferase (CDS1, P38221); Mitochondrial distribution and morphology protein 35 (MDM35, O60200); Maintenance of mitochondrial morphology protein 1 (MMM1, P41800); Mitochondrial distribution and morphology protein 10 (MDM10, P18409); Mitochondrial distribution and morphology protein 12 (MDM12, Q92328); Cardiolipin synthase (CMP-forming) (CRD1, Q07560); lipase Cldp1 (CENPK1137D_3078, N1P9W4); transacylase Taz1p (CENPK1137D_1833, N1NWI7)

## Metabolites
(2E)-Hexadecenoyl-CoA; 1-MLCL(0:0/14:0/14:0/16:1(9Z)); 1-palmitoylglycerol 3-phosphate; 2-MLCL(14:0/14:0/16:1(9Z)/0:0); CDP-DG(14:0/14:0); CDP-DG(16:1(9Z)/24:1(9Z)); CL(14:0/14:0/16:1(9Z)/24:1(9Z)); Coenzyme A; Cytidine monophosphate; Cytidine triphosphate; Glycerol 3-phosphate; Glycerone phosphate; Hydrogen Ion; NADP; NADPH; PA(14:0/14:0); PG(14:0/14:0); PGP(14:0/14:0); Palmityl-CoA; Phosphate; Pyrophosphate; Water

Pathway: Cardiolipin Biosynthesis CL(14:0/14:0/16:1(9Z)/24:1(9Z)) (SMP0007345, PW008203)